A KEGG organism pathway
Organism: Elizabethkingia anophelis JM-87 (Prokaryotes > Bacteria > Bacteroidota > Elizabethkingia)
Genes are placed on KEGG's reference pathway by orthology. The organism may not use every step.

## Reactions
  2-Oxo-3-hydroxy-4-phosphobutanoate <=> O-Phospho-4-hydroxy-L-threonine. O-Phospho-4-hydroxy-L-threonine + 2-Oxoglutarate <=> 2-Oxo-3-hydroxy-4-phosphobutanoate + L-Glutamate (R05085, EC 2.6.1.52). Catalysed by phosphoserine aminotransferase: BBD30_14800.
  3-Amino-2-oxopropyl phosphate => Pyridoxine phosphate. 3-Amino-2-oxopropyl phosphate + 1-Deoxy-D-xylulose 5-phosphate <=> Pyridoxine phosphate + Orthophosphate + 2 H2O (R05838, EC 2.6.99.2). Catalysed by pyridoxine 5-phosphate synthase: BBD30_10815.
  Pyridoxine phosphate => Pyridoxal phosphate. Pyridoxine phosphate + Oxygen <=> Hydrogen peroxide + Pyridoxal phosphate (R00278, EC 1.4.3.5). Catalysed by pyridoxamine 5'-phosphate oxidase: BBD30_04390.
  O-Phospho-4-hydroxy-L-threonine => 4-Hydroxy-L-threonine. O-Phospho-4-hydroxy-L-threonine + H2O <=> 4-Hydroxy-L-threonine + Orthophosphate (R05086, EC 4.2.3.1). Catalysed by threonine synthase: BBD30_15545.
  Pyridoxine <=> Pyridoxal. Pyridoxine + Oxygen <=> Pyridoxal + Hydrogen peroxide (R01711, EC 1.4.3.5). Catalysed by pyridoxamine 5'-phosphate oxidase: BBD30_04390.
  Pyridoxamine phosphate => Pyridoxal phosphate. Pyridoxamine phosphate + H2O + Oxygen <=> Pyridoxal phosphate + Ammonia + Hydrogen peroxide (R00277, EC 1.4.3.5). Catalysed by pyridoxamine 5'-phosphate oxidase: BBD30_04390.
  Pyridoxamine <=> Pyridoxal. Pyridoxamine + H2O + Oxygen <=> Pyridoxal + Ammonia + Hydrogen peroxide (R01710, EC 1.4.3.5). Catalysed by pyridoxamine 5'-phosphate oxidase: BBD30_04390.

The pathway described above: Vitamin B6 metabolism - Elizabethkingia anophelis JM-87
KEGG pathway een00750
Class: Metabolism > Metabolism of cofactors and vitamins
